Peptide metabolism in Escherichia coli P0302308 3
Subsystem of AGORA2 Escherichia coli P0302308 3, a genome-scale metabolic model of Escherichia coli P0302308 3, version 2.01. It holds 18 reactions and 8 genes.

1. Hydrolysis of L-alanyl-L-aspartate (ALAASP1c), EC 3.4.11.23
   L-alanyl-L-aspartate + H2O <=> L-alanine + L-aspartate  (cytosol)
   Genes: ECP03023083_RS02270 or ECP03023083_RS25205 or ECP03023083_RS14825 or ECP03023083_RS07425 or ECP03023083_RS02765 or ECP03023083_RS06085 or ECP03023083_RS15490 or (ECP03023083_RS06085 or ECP03023083_RS25750)

2. Hydrolysis of L-alanyl-L-glutamine (ALAGLN1c), EC 3.4.11.23
   L-alanyl-L-glutamine + H2O <=> L-alanine + L-glutamine  (cytosol)
   Genes: ECP03023083_RS02270 or ECP03023083_RS25205 or ECP03023083_RS14825 or ECP03023083_RS07425 or ECP03023083_RS02765 or ECP03023083_RS06085 or ECP03023083_RS15490 or (ECP03023083_RS06085 or ECP03023083_RS25750)

3. Hydrolysis of L-alanyl-L-glutamate (ALAGLU1c), EC 3.4.11.23
   L-alanyl-L-glutamate + H2O <=> L-alanine + L-glutamate  (cytosol)
   Genes: ECP03023083_RS02270 or ECP03023083_RS25205 or ECP03023083_RS14825 or ECP03023083_RS07425 or ECP03023083_RS02765 or ECP03023083_RS06085 or ECP03023083_RS15490 or (ECP03023083_RS25750 or ECP03023083_RS06085)

4. Hydrolysis of L-alanylglycine (ALAGLY1c), EC 3.4.11.23
   L-alanylglycine + H2O <=> L-alanine + Glycine  (cytosol)
   Genes: ECP03023083_RS02270 or ECP03023083_RS25205 or ECP03023083_RS14825 or ECP03023083_RS07425 or ECP03023083_RS02765 or ECP03023083_RS06085 or ECP03023083_RS15490 or (ECP03023083_RS06085 or ECP03023083_RS25750)

5. Hydrolysis of L-alanyl-L-histidine (ALAHIS1c), EC 3.4.11.23
   L-alanyl-L-histidine + H2O <=> L-alanine + L-histidine  (cytosol)
   Genes: ECP03023083_RS02270 or ECP03023083_RS25205 or ECP03023083_RS14825 or ECP03023083_RS07425 or ECP03023083_RS02765 or ECP03023083_RS06085 or ECP03023083_RS15490 or (ECP03023083_RS25750 or ECP03023083_RS06085)

6. Hydrolysis of L-alanyl-L-leucine (ALALEU1c), EC 3.4.11.23
   L-alanyl-L-leucine + H2O <=> L-alanine + L-leucine  (cytosol)
   Genes: ECP03023083_RS02270 or ECP03023083_RS25205 or ECP03023083_RS14825 or ECP03023083_RS07425 or ECP03023083_RS02765 or ECP03023083_RS06085 or ECP03023083_RS15490 or (ECP03023083_RS25750 or ECP03023083_RS06085)

7. Hydrolysis of L-alanyl-L-threonine (ALATHR1c), EC 3.4.11.23
   L-alanyl-L-threonine + H2O <=> L-alanine + L-threonine  (cytosol)
   Genes: ECP03023083_RS02270 or ECP03023083_RS25205 or ECP03023083_RS14825 or ECP03023083_RS07425 or ECP03023083_RS02765 or ECP03023083_RS06085 or ECP03023083_RS15490 or (ECP03023083_RS25750 or ECP03023083_RS06085)

8. Hydrolysis of L-methionyl-L-alanine (METALA1c), EC 3.4.11.23
   H2O + L-methionyl-L-alanine <=> L-alanine + L-methionine  (cytosol)
   Genes: ECP03023083_RS02270 or ECP03023083_RS25205 or ECP03023083_RS14825 or ECP03023083_RS07425 or ECP03023083_RS02765 or ECP03023083_RS06085 or ECP03023083_RS15490 or (ECP03023083_RS25750 or ECP03023083_RS06085)

9. Hydrolysis of Glycyl-L-methionine (GLYMET1c), EC 3.4.11.23
   Glycyl-L-methionine + H2O <=> Glycine + L-methionine  (cytosol)
   Genes: ECP03023083_RS02270 or ECP03023083_RS25205 or ECP03023083_RS14825 or ECP03023083_RS07425 or ECP03023083_RS02765 or ECP03023083_RS06085 or ECP03023083_RS15490 or (ECP03023083_RS25750 or ECP03023083_RS06085)

10. Hydrolysis of Glycyl-L-asparagine (GLYASN1c), EC 3.4.11.23
   Glycyl-L-asparagine + H2O <=> L-asparagine + Glycine  (cytosol)
   Genes: ECP03023083_RS02270 or ECP03023083_RS25205 or ECP03023083_RS14825 or ECP03023083_RS07425 or ECP03023083_RS02765 or ECP03023083_RS06085 or ECP03023083_RS15490 or (ECP03023083_RS25750 or ECP03023083_RS06085)

11. Hydrolysis of Glycyl-L-aspartate (GLYASP1c), EC 3.4.11.23
   Glycyl-L-aspartate + H2O <=> L-aspartate + Glycine  (cytosol)
   Genes: ECP03023083_RS02270 or ECP03023083_RS25205 or ECP03023083_RS14825 or ECP03023083_RS07425 or ECP03023083_RS02765 or ECP03023083_RS06085 or ECP03023083_RS15490 or (ECP03023083_RS25750 or ECP03023083_RS06085)

12. Hydrolysis of Glycyl-L-glutamine (GLYGLN1c), EC 3.4.11.23
   Glycyl-L-glutamine + H2O <=> L-glutamine + Glycine  (cytosol)
   Genes: ECP03023083_RS02270 or ECP03023083_RS25205 or ECP03023083_RS14825 or ECP03023083_RS07425 or ECP03023083_RS02765 or ECP03023083_RS06085 or ECP03023083_RS15490 or (ECP03023083_RS25750 or ECP03023083_RS06085)

13. Hydrolysis of Glycyl-L-glutamate (GLYGLU1c), EC 3.4.11.23
   Glycyl-L-glutamate + H2O <=> L-glutamate + Glycine  (cytosol)
   Genes: ECP03023083_RS02270 or ECP03023083_RS25205 or ECP03023083_RS14825 or ECP03023083_RS07425 or ECP03023083_RS02765 or ECP03023083_RS06085 or ECP03023083_RS15490 or (ECP03023083_RS06085 or ECP03023083_RS25750)

14. Hydrolysis of Glycylleucine (GLYLEUHYDROc), EC 3.4.11.2
   Glycylleucine + H2O <=> Glycine + L-leucine  (cytosol)
   Genes: ECP03023083_RS02270 or ECP03023083_RS25205 or ECP03023083_RS14825 or ECP03023083_RS07425 or ECP03023083_RS02765 or ECP03023083_RS06085 or ECP03023083_RS15490 or (ECP03023083_RS25750 or ECP03023083_RS06085)

15. Hydrolysis of Glycylphenylalanine (GLYPHEHYc), EC 3.4.11.2
   Glycylphenylalanine + H2O <=> Glycine + L-phenylalanine  (cytosol)
   Genes: ECP03023083_RS02270 or ECP03023083_RS25205 or ECP03023083_RS14825 or ECP03023083_RS07425 or ECP03023083_RS02765 or ECP03023083_RS06085 or ECP03023083_RS15490 or (ECP03023083_RS06085 or ECP03023083_RS25750)

16. Hydrolysis of Prolylglycine (GLYPROPRO1c), EC 3.4.13.18
   Glycylproline + H2O <=> Glycine + L-proline  (cytosol)
   Genes: ECP03023083_RS02270 or ECP03023083_RS25205 or ECP03023083_RS14825 or ECP03023083_RS07425 or ECP03023083_RS02765 or ECP03023083_RS06085 or ECP03023083_RS15490 or (ECP03023083_RS25750 or ECP03023083_RS06085)

17. Hydrolysis of Glycyl-L-tyrosine (GLYTYR1c), EC 3.4.11.23
   Glycyl-L-tyrosine + H2O <=> Glycine + L-tyrosine  (cytosol)
   Genes: ECP03023083_RS02270 or ECP03023083_RS25205 or ECP03023083_RS14825 or ECP03023083_RS07425 or ECP03023083_RS02765 or ECP03023083_RS06085 or ECP03023083_RS15490 or (ECP03023083_RS06085 or ECP03023083_RS25750)

18. Gly-Cys aminopeptidase (AMPTASEGC)
   Gly-Cys + H2O => L-cysteine + Glycine  (cytosol)
   Genes: ECP03023083_RS02270 or ECP03023083_RS25205 or ECP03023083_RS14825 or ECP03023083_RS07425 or ECP03023083_RS02765 or ECP03023083_RS06085 or ECP03023083_RS15490 or (ECP03023083_RS06085 or ECP03023083_RS25750)